MLST in Shewanella sediminis
Subsystem of Shewanella_sediminis_HAW-EB3_SEED_model (yw595/SEED), a genome-scale metabolic model of Shewanella sediminis. It holds 4 reactions and 4 genes.

1. Acetyl-CoA:orthophosphate acetyltransferase (rxn00173), EC 2.3.1.8
   Phosphate + Acetyl-CoA + H+ <=> CoA + Acetylphosphate  (cytosol)
   Genes: (peg.1501) or (peg.3137)

2. ATP:(d)GMP phosphotransferase (rxn01509), EC 2.7.4.8
   ATP + dGMP <=> ADP + dGDP  (cytosol)
   Genes: peg.293

3. ATP:(d)GMP phosphotransferase (rxn00239), EC 2.7.4.8
   ATP + GMP <=> ADP + GDP  (cytosol)
   Genes: peg.293

4. D-Glyceraldehyde-3-phosphate ketol-isomerase (rxn00747), EC 5.3.1.1
   Glyceraldehyde3-phosphate <=> Glycerone-phosphate  (cytosol)
   Genes: peg.3004